Cardiolipin Biosynthesis CL(22:5(4Z,7Z,10Z,13Z,16Z)/22:5(4Z,7Z,10Z,13Z,16Z)/18:2(9Z,12Z)/16:0) (SMP0340735)

Organism: Mus musculus
Category: Metabolite Pathway / Metabolic

Summary:
Cardiolipin (CL) is an important component of the inner mitochondrial membrane where it constitutes about 20% of the total lipid composition. It is essential for the optimal function of numerous enzymes that are involved in mitochondrial energy metabolism (Wikipedia). Cardiolipin biosynthesis occurs mainly in the mitochondria, but there also exists an alternative synthesis route for CDP-diacylglycerol that takes place in the endoplasmic reticulum. This second route may supplement this pathway. All membrane-localized enzymes are coloured dark green in the image. First, dihydroxyacetone phosphate (or glycerone phosphate) from glycolysis is used by the cytosolic enzyme glycerol-3-phosphate dehydrogenase [NAD(+)] to synthesize sn-glycerol 3-phosphate. Second, the mitochondrial outer membrane enzyme glycerol-3-phosphate acyltransferase esterifies an acyl-group to the sn-1 position of sn-glycerol 3-phosphate to form 1-acyl-sn-glycerol 3-phosphate (lysophosphatidic acid or LPA). Third, the enzyme 1-acyl-sn-glycerol-3-phosphate acyltransferase converts LPA into phosphatidic acid (PA or 1,2-diacyl-sn-glycerol 3-phosphate) by esterifying an acyl-group to the sn-2 position of the glycerol backbone. PA is then transferred to the inner mitochondrial membrane to continue cardiolipin synthesis. Fourth, magnesium-dependent phosphatidate cytidylyltransferase catalyzes the conversion of PA into CDP-diacylglycerol. Fifth, CDP-diacylglycerol--glycerol-3-phosphate 3-phosphatidyltransferase synthesizes phosphatidylglycerophosphate (PGP). Sixth, phosphatidylglycerophosphatase and protein-tyrosine phosphatase dephosphorylates PGP to form phosphatidylglycerol (PG). Last, cardiolipin synthase catalyzes the synthesis of cardiolipin by transferring a phosphatidyl group from a second CDP-diacylglycerol to PG. It requires a divalent metal cation cofactor.

References:
PMID 3027100, PMID 3755721, PMID 3015943, PMID 1721057, PMID 16682971, PMID 16141072